beta-Lactam resistance - Microbacterium sp. CGR1
KEGG pathway mim01501
Organism: Microbacterium sp. CGR1 (Prokaryotes > Bacteria > Actinomycetota > Microbacterium)
Derived from the reference map by orthology, which does not show that the pathway is active here.
Class: Human Diseases > Drug resistance: antimicrobial

## Interactions and regulation (reference wiring, genes placed by orthology)
Key: -> activation, -| inhibition, => induced expression, =| repressed expression, --- binding, -+- dissociation, ..> indirect effect, -/- lost interaction, ... state change.
AKG07_11185 [penP] -| beta-Lactam antibiotics
beta-Lactam antibiotics -| AKG07_06170 [ftsI]
beta-Lactam antibiotics -> AKG07_01025 [oppA] group (AKG07_01025 [oppA], AKG07_01030 [oppB], AKG07_01035 [oppC], AKG07_01040 [oppF]) (indirect effect)
AKG07_01025 [oppA] group -> AKG07_16635 [nagZ] (indirect effect)

## Genes
AKG07_16635: hypothetical protein [K01207; EC 3.2.1.52]
AKG07_01025: ABC transporter substrate-binding protein [K15580]
AKG07_01030: ABC transporter permease [K15581]
AKG07_01035: peptide ABC transporter permease [K15582]
AKG07_01040: ABC transporter ATP-binding protein [K10823]
AKG07_11185: beta-lactamase [K17836; EC 3.5.2.6]
AKG07_06170: cell division protein FtsI [K03587; EC 3.4.16.4]
